AGORA2 Staphylococcus aureus subsp aureus VC40: Biotin metabolism
Organism: Staphylococcus aureus subsp aureus VC40
5 reactions and 6 genes.

- L-alanine + H+ + Pimeloyl-CoA <-> 8-Amino-7-oxononanoate + CO2 + CoA in the cytosol. 8-amino-7-oxononanoate synthase (EC 2.3.1.47), no gene assigned. MetaNetX MNXR733.
- 8-Amino-7-oxononanoate + S-Adenosyl-L-methionine <-> S-Adenosyl-4-methylthio-2-oxobutanoate + 7,8-Diaminononanoate in the cytosol. adenosylmethionine-8-amino-7-oxononanoate transaminase (EC 2.6.1.62), encoded by 1028799.3.2189.peg. MetaNetX MNXR700.
- ATP + CO2 + 7,8-Diaminononanoate -> ADP + Dethiobiotin + 3 H+ + phosphate in the cytosol. dethiobiotin synthase (EC 6.3.3.3), encoded by 1028799.3.2190.peg. MetaNetX MNXR1455.
- S-Adenosyl-L-methionine + Dethiobiotin + Sulfur -> Biotin + 5-Deoxyadenosine + H+ + L-methionine in the cytosol. Biotin synthase (EC 2.8.1.6), encoded by 1028799.3.2188.peg. MetaNetX MNXR81823.
- Holocarboxylase (biotin covalent bound to Lys residue of apoC) + ATP + Bicarbonate -> ADP + Carboxybiotin-carboxyl-carrier protein + H+ + phosphate in the cytosol. biotin-carboxyl-carrier-protein:carbon-dioxide ligase (ADP-forming), encoded by SAVC_RS06985 and unknown gene and SAVC_RS07370 and SAVC_RS07365.

Genes: 1028799.3.2189.peg, SAVC_RS06985, SAVC_RS07370, SAVC_RS07365, 1028799.3.2188.peg, 1028799.3.2190.peg